One subsystem of AGORA2 Streptococcus pneumoniae SPAR27, a genome-scale metabolic model of Streptococcus pneumoniae SPAR27, version 2.01: 3 reactions and 1 gene.

reaction | equation | compartment | EC | gene rule | PMID
Myo-Inositol 1-Phosphatase | H2O + 1D-myo-inositol 1-phosphate(2-) → myo-inositol + phosphate | cytosol | 3.1.3.25 | SPAR27_RS09655 | -
Myo-Inositol 3-Phosphatase | H2O + 1D-myo-inositol 3-phosphate(2-) → myo-inositol + phosphate | cytosol | 3.1.3.25 | SPAR27_RS09655 | -
Myo-Inositol 4-Phosphatase | H2O + 1D-myo-inositol 4-phosphate(2-) → myo-inositol + phosphate | cytosol | 3.1.3.25 | SPAR27_RS09655 | -

Subsystem: Inositol phosphate metabolism